Cardiolipin Biosynthesis CL(15:1(9Z)/15:1(11Z)/18:0/22:0) (PW012174)

Organism: Saccharomyces cerevisiae S288C
Source: YMDB

Proteins
Probable 1-acyl-sn-glycerol-3-phosphate acyltransferase (SLC1, YDL052C, P33333); Glycerol-3-phosphate O-acyltransferase 1 (GPT1, YBL011W, P32784); Glycerol-3-phosphate O-acyltransferase 2 (GPT2, YKR067W, P36148); Lysophospholipid acyltransferase (ALE1, YOR175C, Q08548); CDP-diacylglycerol--glycerol-3-phosphate 3-phosphatidyltransferase (PGS1, YCL004W, P25578); Phosphatidate cytidylyltransferase (CDS1, YBR029C, P38221); Cardiolipin synthase (CRD1, YDL142C, Q07560); Lipase 5 (TGL5, YOR081C, Q12043); Lipase 4 (TGL4, YKR089C, P36165); Phosphatidylglycerophosphatase GEP4, mitochondrial (GEP4, YHR100C, P38812); Taz1p (N1NWI7); Cld1p (N1P9W4); Mitochondrial distribution and morphology protein 35 (MDM35, YKL053C-A, O60200); Mitochondrial distribution and morphology protein 10 (MDM10, YAL010C, P18409); Maintenance of mitochondrial morphology protein 1 (MMM1, YLL006W, P41800); Mitochondrial distribution and morphology protein 34 (MDM34, YGL219C, P53083); Phosphatidate cytidylyltransferase, mitochondrial (TAM41, YGR046W, P53230); Protein UPS1, mitochondrial (UPS1, YLR193C, Q05776); Lysophosphatidic acid:oleoyl-CoA acyltransferase 1 (LOA1, YPR139C, Q06508); Mitochondrial distribution and morphology protein 12 (MDM12, YOL009C, Q92328)

Metabolites
Coenzyme A; Glycerol 3-phosphate; Pyrophosphate; LPA(16:0/0:0); Cytidine triphosphate; Palmityl-CoA; Dihydroxyacetone phosphate; Cytidine monophosphate; NADPH; NADP; hexadec-2-enoyl-CoA; palmitoyl-CoA; hydron; water; phosphate; PA(16:0/16:1(9Z)); CL(15:1(9Z)/15:1(11Z)/18:0/22:0); 1-MLCL(0:0/16:0/16:0/16:0); 2-MLCL(16:0/16:0/16:0/0:0); CDP-DG(15:1(9Z)/15:1(11Z)); CDP-DG(18:0/22:0); PA(15:1(9Z)/15:1(11Z)); PGP(15:1(9Z)/15:1(11Z)); PG(15:1(9Z)/15:1(11Z)); Glycerone phosphate

Reactions of these enzymes among the pathway's metabolites
1. PA(15:1(9Z)/15:1(11Z)) + Hydrogen Ion + Cytidine triphosphate => Pyrophosphate + CDP-DG(15:1(9Z)/15:1(11Z)); enzyme: Phosphatidate cytidylyltransferase (CDS1), Phosphatidate cytidylyltransferase, mitochondrial (TAM41)
2. CDP-DG(15:1(9Z)/15:1(11Z)) + Glycerol 3-phosphate => PGP(15:1(9Z)/15:1(11Z)) + Hydrogen Ion + Cytidine monophosphate; enzyme: CDP-diacylglycerol--glycerol-3-phosphate 3-phosphatidyltransferase (PGS1)
3. PGP(15:1(9Z)/15:1(11Z)) + Water => Phosphate + PG(15:1(9Z)/15:1(11Z)); enzyme: Phosphatidylglycerophosphatase GEP4, mitochondrial (GEP4)
4. PG(15:1(9Z)/15:1(11Z)) + CDP-DG(18:0/22:0) => Cytidine monophosphate + Hydrogen Ion + CL(15:1(9Z)/15:1(11Z)/18:0/22:0); enzyme: Cardiolipin synthase (CRD1)
5. CL(15:1(9Z)/15:1(11Z)/18:0/22:0) => 1-MLCL(0:0/16:0/16:0/16:0); enzyme: Cld1p (N1P9W4)
6. 2-MLCL(16:0/16:0/16:0/0:0) => CL(15:1(9Z)/15:1(11Z)/18:0/22:0); enzyme: Taz1p (N1NWI7)